One subsystem of Clostridium_butyricum_E4_str__BoNT_E_BL5262_SEED_model (marcelo-nd/bacarena_DF), a genome-scale metabolic model of Clostridium butyricum: 6 reactions and 12 genes.
The model file names no subsystems; reactions are grouped by the subsystem or pathway that their identifiers have in BiGG, VMH, KEGG or MetaCyc, so a group may be only a fragment of its pathway.

reaction | equation | compartment | EC | gene rule | PMID
glycerol NAD 2 oxidoreductase | NAD + Glycerol ⇌ NADH + H+ + Glycerone | cytosol_0 | 1.1.1.6 | (fig|632245.3.peg.2766 or fig|632245.3.peg.33 or fig|632245.3.peg.2826 or fig|632245.3.peg.459) or (fig|632245.3.peg.459 or fig|632245.3.peg.2826 or fig|632245.3.peg.33 or fig|632245.3.peg.2766) | -
ATP:glycerone phosphotransferase | ATP + Glycerone ⇌ ADP + H+ + Glycerone-phosphate | cytosol_0 | 2.7.1.29 | fig|632245.3.peg.3695 | -
ATP:glycerol 3-phosphotransferase | ATP + Glycerol ⇌ ADP + H+ + Glycerol-3-phosphate | cytosol_0 | 2.7.1.30 | fig|632245.3.peg.1959 | -
Glycerol:NAD+ oxidoreductase | NAD + Glycerol ⇌ NADH + H+ + D-Glyceraldehyde | cytosol_0 | 1.1.1.-, 1.1.1.1, 1.1.1.21 | fig|632245.3.peg.255 or fig|632245.3.peg.4186 or fig|632245.3.peg.4204 | -
D-Glyceraldehyde:NAD+ oxidoreductase | H2O + NAD + D-Glyceraldehyde → NADH + 2 H+ + Glycerate | cytosol_0 | 1.2.1.3 | fig|632245.3.peg.2013 | -
propane-1,3-diol:NAD+ 1-oxidoreductase | NAD + 1,3-Propanediol ⇌ NADH + H+ + 3-Hydroxypropanal | cytosol_0 | 1.1.1.202 | (fig|632245.3.peg.467 or fig|632245.3.peg.2926) or (fig|632245.3.peg.467 or fig|632245.3.peg.2926) | -

Subsystem: Glycerolipid metabolism